One subsystem of EcuniculiEC3 (maureencarey/paradigm), a genome-scale metabolic model of an organism or community that the file does not name: 33 reactions and 16 genes.
The model file names no subsystems; reactions are grouped by the subsystem or pathway that their identifiers have in BiGG, VMH, KEGG or MetaCyc, so a group may be only a fragment of its pathway.

- 1-octadecanoyl-sn-glycerol 3-phosphate + Octadecanoyl-ACP (n-C18:0ACP) → Acyl carrier protein + 1,2-dioctadecanoyl-sn-glycerol 3-phosphate in the cytoplasm. 1-octadecanoyl-sn-glycerol 3-phosphate O-acyltransferase (n-C18:0) (EC 2.3.1.51), encoded by AEWR_100210-t26_1-p1. MetaNetX MNXR95565.
- CDP-1,2-dihexadecanoylglycerol + L-Serine → CMP + H+ + Phosphatidylserine (dihexadecanoyl, n-C16:0) in the cytoplasm. Phosphatidylserine syntase (n-C16:0) (EC 2.7.8.8), encoded by AEWR_110840-t26_1-p1. MetaNetX MNXR103269.
- CDP-1,2-dioctadecanoylglycerol + L-Serine → CMP + H+ + Phosphatidylserine (dioctadecanoyl, n-C18:0) in the cytoplasm. Phosphatidylserine syntase (n-C18:0) (EC 2.7.8.8), encoded by AEWR_110840-t26_1-p1. MetaNetX MNXR103271.
- CTP + 3 H+ + 1-(9Z)-octadecenoyl,2-hexadecanoyl-sn-glycerol 3-phosphate → CDP-1-(11Z)-octadecenoyl,2-hexadecanoyl-sn-glycerol + Diphosphate in the cytoplasm. CDP-diacylglycerol synthetase (18:1(9Z)/16:0), encoded by AEWR_051250-t26_1-p1. MetaNetX MNXR96549.
- CDP-1-(11Z)-octadecenoyl,2-hexadecanoyl-sn-glycerol + Myo-Inositol → CMP + 2 H+ + 1-Phosphatidyl-D-myo-inositol (1-(9Z)-octadecenoyl,2-hexadecanoyl, 18:1(9Z)/16:0) in the cytoplasm. CDP-diacylglycerol: myo-inositol 3-phosphatidyltransferase (18:1(9Z)/16:0), encoded by AEWR_010840-t26_1-p1. MetaNetX MNXR96526.
- 1-Acyl-sn-glycero-3-phosphoethanolamine (n-C18:0) + H2O → Sn-Glycero-3-phosphoethanolamine + H+ + Octadecanoate (n-C18:0) in the cytoplasm. Lysophospholipase (18:0), encoded by AEWR_050020-t26_1-p1. MetaNetX MNXR143196.
- Sn-Glycero-3-phosphoethanolamine + H2O → Ethanolamine + Glycerol 3-phosphate + H+ in the cytoplasm. Glycerophosphodiester phosphodiesterase (Glycerophosphoethanolamine) (EC 3.1.4.2, 3.1.4.46), encoded by AEWR_011240. Rhea 29319, 29322; KEGG R01470; MetaNetX MNXR100411.
- Glycerol 3-phosphate + Menaquinone 7 → Dihydroxyacetone phosphate + Menaquinol 7 in the cytoplasm. Glycerol 3 phosphate dehydrogenase  menaquinone 7, encoded by AEWR_100790-t26_1-p1. MetaNetX MNXR99879.
- Dihydroxyacetone phosphate + H+ + NADH → Glycerol 3-phosphate + NAD+ in the cytoplasm. Glycerol 3 phosphate dehydrogenase  NAD (EC 1.1.1.94, 1.1.1.8), encoded by AEWR_050200-t26_1-p1. Rhea 11095, 11092; KEGG R00842; MetaNetX MNXR99876.
- 1-Acyl-sn-glycero-3-phosphoethanolamine (18:1(9Z)) + H2O → Sn-Glycero-3-phosphoethanolamine + H+ + Octadecenoate (18:1(9Z)) in the cytoplasm. Lysophospholipase (18:1(9Z)), encoded by AEWR_050020-t26_1-p1. MetaNetX MNXR101198.
- CDP-1,2-ditetradec-7-enoylglycerol + L-Serine → CMP + H+ + Phosphatidylserine (ditetradec-7-enoyl, n-C14:1) in the cytoplasm. Phosphatidylserine syntase (n-C14:1), encoded by AEWR_110840-t26_1-p1. MetaNetX MNXR103268.
- CDP-1,2-dihexadec-9-enoylglycerol + L-Serine → CMP + H+ + Phosphatidylserine (dihexadec-9-enoyl, n-C16:1) in the cytoplasm. Phosphatidylserine syntase (n-C16:1) (EC 2.7.8.8), encoded by AEWR_110840-t26_1-p1. MetaNetX MNXR103270.
- CTP + Ethanolamine phosphate + H+ → CDPethanolamine + Diphosphate in the cytoplasm. Phosphoethanolamine cytidyltransferase (EC 2.7.7.14), encoded by AEWR_110860-t26_1-p1. Rhea 24594, 24595; KEGG R02038; MetaNetX MNXR102498.
- 1,2-Diacyl-sn-glycerol (1-octadecanoyl,2-(9Z)-octadecenoyl, 18:0/18:1(9Z)) + CDPethanolamine → CMP + H+ + Phosphatidylethanolamine (18:0/18:1(9Z)) in the cytoplasm. CDP-ethanolamine: diacylglycerol ethanolamine phosphotransferase (18:0/18:1(9Z)), encoded by AEWR_110600-t26_1-p1. MetaNetX MNXR97970.
- 1,2-Diacyl-sn-glycerol (1-(11Z)-octadecenoyl,2-(9Z)-octadecenoyl, 18:1(11Z)/18:1(9Z)) + CDPethanolamine → CMP + H+ + Phosphatidylethanolamine (18:1(11Z)/18:1(9Z)) in the cytoplasm. CDP-ethanolamine: diacylglycerol ethanolamine phosphotransferase (18:1(11Z)/18:1(9Z)), encoded by AEWR_110600-t26_1-p1. MetaNetX MNXR97971.
- 1,2-Diacyl-sn-glycerol (1,2-di-(9Z)-octadecenoyl, 18:1(9Z)/18:1(9Z)) + CDPethanolamine → CMP + H+ + Phosphatidylethanolamine (18:1(9Z)/18:1(9Z)) in the cytoplasm. CDP-ethanolamine: diacylglycerol ethanolamine phosphotransferase (18:1(9Z)/18:1(9Z)), encoded by AEWR_110600-t26_1-p1. MetaNetX MNXR97972.
- 1-hexadec-9-enoyl-sn-glycerol 3-phosphate + Cis-hexadec-9-enoyl-[acyl-carrier protein] (n-C16:1) → Acyl carrier protein + 1,2-dihexadec-9-enoyl-sn-glycerol 3-phosphate in the cytoplasm. 1-hexadec-7-enoyl-sn-glycerol 3-phosphate O-acyltransferase (n-C16:1) (EC 2.3.1.51), encoded by AEWR_100210-t26_1-p1. MetaNetX MNXR95564.
- CDP-1,2-ditetradecanoylglycerol + L-Serine → CMP + H+ + Phosphatidylserine (ditetradecanoyl, n-C14:0) in the cytoplasm. Phosphatidylserine syntase (n-C14:0), encoded by AEWR_110840-t26_1-p1. MetaNetX MNXR103267.
- CDP-1,2-dioctadec-11-enoylglycerol + L-Serine → CMP + H+ + Phosphatidylserine (dioctadec-11-enoyl, n-C18:1) in the cytoplasm. Phosphatidylserine syntase (n-C18:1) (EC 2.7.8.8), encoded by AEWR_110840-t26_1-p1. MetaNetX MNXR103272.
- Choline phosphate + CTP + H+ → CDPcholine + Diphosphate in the cytoplasm. Choline phosphate cytididyltransferase (EC 2.7.7.15), encoded by AEWR_101540-t26_1-p1. Rhea 19000, 18997; KEGG R01890; MetaNetX MNXR96686.
- CTP + 3 H+ + 1-(11Z)-octadecenoyl,2-hexadecanoyl-sn-glycerol 3-phosphate → CDP-1-(9Z)-octadecenoyl,2-hexadecanoyl-sn-glycerol + Diphosphate in the cytoplasm. CDP-diacylglycerol synthetase (18:1(11Z)/16:0), encoded by AEWR_051250-t26_1-p1. MetaNetX MNXR96548.
- CDP-1-(9Z)-octadecenoyl,2-hexadecanoyl-sn-glycerol + Myo-Inositol → CMP + 2 H+ + 1-Phosphatidyl-D-myo-inositol (1-(11Z)-octadecenoyl,2-hexadecanoyl, 18:1(11Z)/16:0) in the cytoplasm. CDP-diacylglycerol: myo-inositol 3-phosphatidyltransferase (18:1(11Z)/16:0), encoded by AEWR_010840-t26_1-p1. MetaNetX MNXR96525.
- 1-Acyl-sn-glycero-3-phosphoethanolamine (18:1(11Z)) + H2O → Sn-Glycero-3-phosphoethanolamine + H+ + Octadecenoate (n-C18:1) in the cytoplasm. Lysophospholipase (18:1(11Z)), encoded by AEWR_050020-t26_1-p1. MetaNetX MNXR101197.
- 1-Acyl-sn-glycero-3-phosphoethanolamine (18:2(9Z,12Z)) + H2O → Sn-Glycero-3-phosphoethanolamine + H+ + Linoleic acid (all cis C18:2) n-6 in the cytoplasm. Lysophospholipase (18:2(9Z,12Z)), encoded by AEWR_050020-t26_1-p1. MetaNetX MNXR101199.
- 1-dodecanoyl-sn-glycerol 3-phosphate + Dodecanoyl-ACP (n-C12:0ACP) → Acyl carrier protein + 1,2-didodecanoyl-sn-glycerol 3-phosphate in the cytoplasm. 1-tetradecanoyl-sn-glycerol 3-phosphate O-acyltransferase (n-C12:0) (EC 2.3.1.51), encoded by AEWR_100210-t26_1-p1. MetaNetX MNXR95558.
- 1-hexadecanoyl-sn-glycerol 3-phosphate + Palmitoyl-ACP (n-C16:0ACP) → Acyl carrier protein + 1,2-dihexadecanoyl-sn-glycerol 3-phosphate in the cytoplasm. 1-hexadecanoyl-sn-glycerol 3-phosphate O-acyltransferase (n-C16:0) (EC 2.3.1.51), encoded by AEWR_100210-t26_1-p1. MetaNetX MNXR95561.
- 1-octadec-11-enoyl-sn-glycerol 3-phosphate + Cis-octadec-11-enoyl-[acyl-carrier protein] (n-C18:1) → Acyl carrier protein + 1,2-dioctadec-11-enoyl-sn-glycerol 3-phosphate in the cytoplasm. 1-octadec-7-enoyl-sn-glycerol 3-phosphate O-acyltransferase (n-C18:1) (EC 2.3.1.51), encoded by AEWR_100210-t26_1-p1. MetaNetX MNXR95567.
- Sn-Glycero-3-phosphocholine + H2O → Choline + Glycerol 3-phosphate + H+ in the cytoplasm. Glycerophosphodiester phosphodiesterase (Glycerophosphocholine) (EC 3.1.4.2, 3.1.4.46), encoded by AEWR_011240-t26_1-p1. Rhea 16064, 16062; KEGG R01030; MetaNetX MNXR100410.
- CDP-1,2-didodecanoylglycerol + L-Serine → CMP + H+ + Phosphatidylserine (didodecanoyl, n-C12:0) in the cytoplasm. Phosphatidylserine syntase (n-C12:0) (EC 2.7.8.8), encoded by AEWR_110840-t26_1-p1. MetaNetX MNXR103266.
- CDP-diacylglycerol(2-) + Myo-Inositol → CMP + H+ + 1-phosphatidyl-1D-myo-inositol(1-) in the cytoplasm. Phosphatidylinositol synthase (Homo sapiens) (EC 2.7.8.11), encoded by AEWR_010840. Rhea 11583, 11582; KEGG R01802; MetaNetX MNXR96545.
- ATP + 1-phosphatidyl-1D-myo-inositol(1-) → ADP + H+ + 1-phosphatidyl-1D-myo-inositol 4-phosphate(3-) in the cytoplasm. Phosphatidylinositol 4-kinase (EC 2.7.1.67), encoded by AEWR_031030 or AEWR_110420. Rhea 19879, 19877; KEGG R03361; MetaNetX MNXR102843.
- ATP + 1-phosphatidyl-1D-myo-inositol 4-phosphate(3-) → ADP + H+ + Phosphatidylinositol 4,5-bisphosphate in the cytoplasm. Phosphatidylinositol 4-phosphate 5-kinase (EC 2.7.1.68), encoded by AEWR_030260. Rhea 14428, 14426; KEGG R03469; MetaNetX MNXR102789.
- 5 H+ + 3 NADH + Sulfite → 3 H2O + Hydrogen sulfide + 3 NAD+ in the cytoplasm. Sulfite reductase, no gene assigned. KEGG R10146; MetaNetX MNXR104457.

Genes: AEWR_100210-t26_1-p1, AEWR_110840-t26_1-p1, AEWR_010840-t26_1-p1, AEWR_051250-t26_1-p1, AEWR_110600-t26_1-p1, AEWR_050020-t26_1-p1, AEWR_100790-t26_1-p1, AEWR_110860-t26_1-p1, AEWR_101540-t26_1-p1, AEWR_050200-t26_1-p1, AEWR_011240-t26_1-p1, AEWR_010840, AEWR_011240, AEWR_030260, AEWR_031030, AEWR_110420

Subsystem: Glycerophospholipid metabolism